Pathway: Starch and sucrose metabolism - Psychromonas sp. GE-S-Ul-11
KEGG pathway psys00500
Organism: Psychromonas sp. GE-S-Ul-11 (Prokaryotes > Bacteria > other Gammaproteobacteria > Psychromonas)
Projected from a reference pathway through KEGG orthologs, so not all of it need apply to this organism.
Only part of this genome's gene assignments is listed here.
Class: Metabolism > Carbohydrate metabolism

Reactions
D-Glucose 1-phosphate <=> D-Glucose 6-phosphate (R08639, EC 5.4.2.2). Catalysed by phosphoglucomutase: pgm (ACJ3XG_02805).
